Murein Biosynthesis in Escherichia coli str. K-12 substr. MG1655
Subsystem of iAF1260b (SBRG/bigg_models_data), a genome-scale metabolic model of Escherichia coli str. K-12 substr. MG1655. It holds 15 reactions and 9 genes.
The model file names no subsystems; reactions are grouped by the subsystem or pathway that their identifiers have in BiGG, VMH, KEGG or MetaCyc, so a group may be only a fragment of its pathway.

- 2 Undecaprenyl-diphospho-N-acetylmuramoyl-(N-acetylglucosamine)-L-ala-D-glu-meso-2,6-diaminopimeloyl-D-ala-D-ala [cytosol] -> 2 H+ [cytosol] + two linked disacharide pentapeptide murein units (uncrosslinked, middle of chain) [periplasm] + 2 Undecaprenyl diphosphate [cytosol]. murein polymerizing transglycosylase, encoded by mrcB [b0149] or pbpC [b2519] or mrcA [b3396].
- two linked disacharide pentapeptide murein units (uncrosslinked, middle of chain) -> D-Alanine + two disacharide linked murein units, pentapeptide crosslinked tetrapeptide (A2pm->D-ala) (middle of chain) in the periplasm. murein crosslinking transpeptidase 1A:(A2pm->D-ala) (periplasm), encoded by mrcA [b3396] or ftsI [b0084] or mrcB [b0149] or mrdA [b0635].
- H2O + two disacharide linked murein units, pentapeptide crosslinked tetrapeptide (A2pm->D-ala) (middle of chain) -> D-Alanine + two disacharide linked murein units, tetrapeptide corsslinked tetrapeptide (A2pm->D-ala) (middle of chain) in the periplasm. murein D,D-carboxypeptidase (murein5px4p) (periplasm) (EC 3.4.16.4), encoded by dacD [b2010] or dacA [b0632] or dacC [b0839] or dacB [b3182].
- H2O + two disacharide linked murein units, pentapeptide crosslinked tetrapeptide (A2pm->D-ala) (middle of chain) -> D-Alanyl-D-alanine + two disacharide linked murein units, tripeptide crosslinked tetrapeptide (A2pm->D-ala) (middle of chain) in the periplasm. murein L,D-carboxypeptidase (murein5px4p) (periplasm) (EC 3.4.17.13), no gene assigned.
- two linked disacharide pentapeptide murein units (uncrosslinked, middle of chain) -> D-Alanyl-D-alanine + two disacharide linked murein units, pentapeptide corsslinked tripeptide (A2pm->A2pm) (middle of chain) in the periplasm. murein crosslinking transpeptidase 1B:(A2pm->A2pm) (periplasm), encoded by mrcB [b0149] or mrcA [b3396].
- H2O + two disacharide linked murein units, pentapeptide corsslinked tripeptide (A2pm->A2pm) (middle of chain) -> D-Alanyl-D-alanine + two disacharide linked murein units, tripeptide crosslinked tripeptide (A2pm->A2pm) (middle of chain) in the periplasm. murein L,D-carboxypeptidase (murein5px3p) (periplasm) (EC 3.4.17.13), no gene assigned.
- H2O + two linked disacharide pentapeptide murein units (uncrosslinked, middle of chain) -> D-Alanine + two linked disacharide pentapeptide and tetrapeptide murein units (uncrosslinked, middle of chain) in the periplasm. murein D,D-carboxypeptidase (murein5p5p) (periplasm) (EC 3.4.16.4), encoded by dacD [b2010] or dacA [b0632] or dacC [b0839] or dacB [b3182].
- H2O + two linked disacharide pentapeptide and tetrapeptide murein units (uncrosslinked, middle of chain) -> D-Alanine + two linked disacharide tetrapeptide murein units (uncrosslinked, middle of chain) in the periplasm. murein D,D-carboxypeptidase (murein5p4p) (periplasm) (EC 3.4.16.4), encoded by dacD [b2010] or dacA [b0632] or dacC [b0839] or dacB [b3182].
- H2O + two linked disacharide tetrapeptide murein units (uncrosslinked, middle of chain) -> D-Alanine + two linked disacharide tetrapeptide and tripeptide murein units (uncrosslinked, middle of chain) in the periplasm. murein L,D-carboxypeptidase (murein4p4p) (periplasm) (EC 3.4.17.13), no gene assigned.
- H2O + two linked disacharide tetrapeptide and tripeptide murein units (uncrosslinked, middle of chain) -> D-Alanine + two linked disacharide tripeptide murein units (uncrosslinked, middle of chain) in the periplasm. murein L,D-carboxypeptidase (murein4p3p) (periplasm) (EC 3.4.17.13), no gene assigned.
- H2O + two linked disacharide pentapeptide murein units (uncrosslinked, middle of chain) -> D-Alanyl-D-alanine + two linked disacharide pentapeptide and tripeptide murein units (uncrosslinked, middle of chain) in the periplasm. murein L,D-carboxypeptidase (murein5p5p) (periplasm) (EC 3.4.17.13), no gene assigned.
- H2O + two linked disacharide pentapeptide and tripeptide murein units (uncrosslinked, middle of chain) -> D-Alanine + two linked disacharide tetrapeptide and tripeptide murein units (uncrosslinked, middle of chain) in the periplasm. murein D,D-carboxypeptidase (murein5p3p) (periplasm) (EC 3.4.16.4), encoded by dacD [b2010] or dacA [b0632] or dacC [b0839] or dacB [b3182].
- two linked disacharide pentapeptide murein units (uncrosslinked, middle of chain) [periplasm] + Undecaprenyl-diphospho-N-acetylmuramoyl-(N-acetylglucosamine)-L-ala-D-glu-meso-2,6-diaminopimeloyl-D-ala-D-ala [cytosol] -> H+ [cytosol] + three linked disacharide pentapeptide murein units (uncrosslinked, middle of chain) [periplasm] + Undecaprenyl diphosphate [cytosol]. murein polymerizing transglycosylase 2 (three linked units), encoded by mrcB [b0149] or mrcA [b3396] or pbpC [b2519].
- three linked disacharide pentapeptide murein units (uncrosslinked, middle of chain) -> 2 D-Alanine + three disacharide linked murein units (pentapeptide crosslinked tetrapeptide (A2pm->D-ala) tetrapeptide corsslinked tetrapeptide (A2pm->D-ala)) (middle of chain) in the periplasm. murein crosslinking transpeptidase 1A:(A2pm->D-ala) (periplasm), encoded by mrcB [b0149] or ftsI [b0084] or mrcA [b3396] or mrdA [b0635].
- H2O + three disacharide linked murein units (pentapeptide crosslinked tetrapeptide (A2pm->D-ala) tetrapeptide corsslinked tetrapeptide (A2pm->D-ala)) (middle of chain) -> D-Alanine + three disacharide linked murein units (tetrapeptide crosslinked tetrapeptide (A2pm->D-ala) & tetrapeptide corsslinked tetrapeptide (A2pm->D-ala)) (middle of chain) in the periplasm. murein D,D-carboxypeptidase (murein5px4px4p) (periplasm) (EC 3.4.16.4), encoded by dacD [b2010] or dacA [b0632] or dacC [b0839] or dacB [b3182].